Model Exported from COBRA Toolbox (emilpaulitz/PCM): Lightreactions (part 28 of 60)
Organism: an organism or community that the file does not name
1530 reactions and 107 genes.

788. photosystem II, EC 1.10.3.9
   2 H2O, water [chloroplast] + 4 H+, proton [chloroplast] + 4 Photon [chloroplast] + 2 Plastoquinone-9 [chloroplast] + 0.00847227 prot_G00279 [chloroplast] + 0.0043989 prot_G00287 [chloroplast] + 0.00585607 prot_G00307 [chloroplast] + 0.00411388 prot_G00566 [chloroplast] + 0.00354605 prot_G00567 [chloroplast] + 0.00863284 prot_G00585 [chloroplast] + 0.00334461 prot_G00915 [chloroplast] + 0.00721216 prot_G01119 [chloroplast] + 0.0106272 prot_G01304 [chloroplast] + 0.0170967 prot_G01589 [chloroplast] + 0.00340117 prot_G01626 [chloroplast] + 0.0118793 prot_G01643 [chloroplast] + 0.00884852 prot_G01678 [chloroplast] + 0.0266649 prot_G01705 [chloroplast] + 0.00342562 prot_P56779 [chloroplast] + 0.00150243 prot_P56781 [chloroplast] + 0.0025454 prot_P56782 [chloroplast] + 0.00239724 prot_P56790 [chloroplast] + 0.00163125 prot_P60129 [chloroplast] + 0.00139477 prot_P61839 [chloroplast] + 0.00161446 prot_P62095 [chloroplast] + 0.00152104 prot_P62100 [chloroplast] + 0.00138054 prot_P62109 [chloroplast] + 0.00172321 prot_P62113 [chloroplast] -> O2, oxygen [chloroplast] + 4 H+, proton [thylakoidLumen] + 2 Plastoquinol-9 [chloroplast]
   Genes: ATTaz_0_CG10250 and ATTaz_0_CG10360 and ATTaz_0_CG10700 and ATTaz_0_CG10710 and ATTaz_0_CG11200 and ATTaz_0_1G42060 and ATTaz_0_1G59500 and ATTaz_0_1G70150 and ATTaz_0_2G13910 and ATTaz_0_2G29660 and ATTaz_0_2G29860 and ATTaz_0_3G30370 and ATTaz_0_4G28460 and ATTaz_0_5G64940 and AtCg00070 and AtCg00080 and AtCg00220 and AtCg00300 and AtCg00550 and AtCg00560 and AtCg00570 and AtCg00580 and AtCg00690 and AtCg00700

789. photosystem II, EC 1.10.3.9
   2 H2O, water [chloroplast] + 4 H+, proton [chloroplast] + 4 Photon [chloroplast] + 2 Plastoquinone-9 [chloroplast] + 0.00851752 prot_G00277 [chloroplast] + 0.00847227 prot_G00279 [chloroplast] + 0.0043989 prot_G00287 [chloroplast] + 0.00585607 prot_G00307 [chloroplast] + 0.00411388 prot_G00566 [chloroplast] + 0.00354605 prot_G00567 [chloroplast] + 0.00334461 prot_G00915 [chloroplast] + 0.00721216 prot_G01119 [chloroplast] + 0.0106272 prot_G01304 [chloroplast] + 0.00340117 prot_G01583 [chloroplast] + 0.0170967 prot_G01589 [chloroplast] + 0.0118793 prot_G01643 [chloroplast] + 0.0266649 prot_G01705 [chloroplast] + 0.0114665 prot_G01724 [chloroplast] + 0.00342562 prot_P56779 [chloroplast] + 0.00150243 prot_P56781 [chloroplast] + 0.0025454 prot_P56782 [chloroplast] + 0.00239724 prot_P56790 [chloroplast] + 0.00163125 prot_P60129 [chloroplast] + 0.00139477 prot_P61839 [chloroplast] + 0.00161446 prot_P62095 [chloroplast] + 0.00152104 prot_P62100 [chloroplast] + 0.00138054 prot_P62109 [chloroplast] + 0.00172321 prot_P62113 [chloroplast] -> O2, oxygen [chloroplast] + 4 H+, proton [thylakoidLumen] + 2 Plastoquinol-9 [chloroplast]
   Genes: ATTaz_0_CG10310 and ATTaz_0_CG10360 and ATTaz_0_CG10700 and ATTaz_0_CG11080 and ATTaz_0_CG11200 and ATTaz_0_1G15460 and ATTaz_0_1G42060 and ATTaz_0_1G59500 and ATTaz_0_1G70150 and ATTaz_0_2G13910 and ATTaz_0_2G29660 and ATTaz_0_3G30370 and ATTaz_0_4G28460 and ATTaz_0_5G64940 and AtCg00070 and AtCg00080 and AtCg00220 and AtCg00300 and AtCg00550 and AtCg00560 and AtCg00570 and AtCg00580 and AtCg00690 and AtCg00700

790. photosystem II, EC 1.10.3.9
   2 H2O, water [chloroplast] + 4 H+, proton [chloroplast] + 4 Photon [chloroplast] + 2 Plastoquinone-9 [chloroplast] + 0.00851752 prot_G00277 [chloroplast] + 0.00847227 prot_G00279 [chloroplast] + 0.0043989 prot_G00287 [chloroplast] + 0.00585607 prot_G00307 [chloroplast] + 0.00411388 prot_G00566 [chloroplast] + 0.00354605 prot_G00567 [chloroplast] + 0.00334461 prot_G00915 [chloroplast] + 0.00721216 prot_G01119 [chloroplast] + 0.0106272 prot_G01304 [chloroplast] + 0.00340117 prot_G01583 [chloroplast] + 0.0170967 prot_G01589 [chloroplast] + 0.0118793 prot_G01643 [chloroplast] + 0.00884852 prot_G01678 [chloroplast] + 0.0266649 prot_G01705 [chloroplast] + 0.00342562 prot_P56779 [chloroplast] + 0.00150243 prot_P56781 [chloroplast] + 0.0025454 prot_P56782 [chloroplast] + 0.00239724 prot_P56790 [chloroplast] + 0.00163125 prot_P60129 [chloroplast] + 0.00139477 prot_P61839 [chloroplast] + 0.00161446 prot_P62095 [chloroplast] + 0.00152104 prot_P62100 [chloroplast] + 0.00138054 prot_P62109 [chloroplast] + 0.00172321 prot_P62113 [chloroplast] -> O2, oxygen [chloroplast] + 4 H+, proton [thylakoidLumen] + 2 Plastoquinol-9 [chloroplast]
   Genes: ATTaz_0_CG10250 and ATTaz_0_CG10360 and ATTaz_0_CG10700 and ATTaz_0_CG11080 and ATTaz_0_CG11200 and ATTaz_0_1G15460 and ATTaz_0_1G42060 and ATTaz_0_1G59500 and ATTaz_0_1G70150 and ATTaz_0_2G13910 and ATTaz_0_2G29660 and ATTaz_0_3G30370 and ATTaz_0_4G28460 and ATTaz_0_5G64940 and AtCg00070 and AtCg00080 and AtCg00220 and AtCg00300 and AtCg00550 and AtCg00560 and AtCg00570 and AtCg00580 and AtCg00690 and AtCg00700

791. photosystem II, EC 1.10.3.9
   2 H2O, water [chloroplast] + 4 H+, proton [chloroplast] + 4 Photon [chloroplast] + 2 Plastoquinone-9 [chloroplast] + 0.00851752 prot_G00277 [chloroplast] + 0.00847227 prot_G00279 [chloroplast] + 0.0043989 prot_G00287 [chloroplast] + 0.00585607 prot_G00307 [chloroplast] + 0.00411388 prot_G00566 [chloroplast] + 0.00354605 prot_G00567 [chloroplast] + 0.00334461 prot_G00915 [chloroplast] + 0.00721216 prot_G01119 [chloroplast] + 0.0106272 prot_G01304 [chloroplast] + 0.0170967 prot_G01604 [chloroplast] + 0.0118793 prot_G01643 [chloroplast] + 0.00340117 prot_G01676 [chloroplast] + 0.0266649 prot_G01705 [chloroplast] + 0.0114665 prot_G01724 [chloroplast] + 0.00342562 prot_P56779 [chloroplast] + 0.00150243 prot_P56781 [chloroplast] + 0.0025454 prot_P56782 [chloroplast] + 0.00239724 prot_P56790 [chloroplast] + 0.00163125 prot_P60129 [chloroplast] + 0.00139477 prot_P61839 [chloroplast] + 0.00161446 prot_P62095 [chloroplast] + 0.00152104 prot_P62100 [chloroplast] + 0.00138054 prot_P62109 [chloroplast] + 0.00172321 prot_P62113 [chloroplast] -> O2, oxygen [chloroplast] + 4 H+, proton [thylakoidLumen] + 2 Plastoquinol-9 [chloroplast]
   Genes: ATTaz_0_CG10310 and ATTaz_0_CG10360 and ATTaz_0_CG10850 and ATTaz_0_CG10860 and ATTaz_0_CG11200 and ATTaz_0_1G15460 and ATTaz_0_1G42060 and ATTaz_0_1G59500 and ATTaz_0_1G70150 and ATTaz_0_2G13910 and ATTaz_0_2G29660 and ATTaz_0_3G30370 and ATTaz_0_4G28460 and ATTaz_0_5G64940 and AtCg00070 and AtCg00080 and AtCg00220 and AtCg00300 and AtCg00550 and AtCg00560 and AtCg00570 and AtCg00580 and AtCg00690 and AtCg00700

792. photosystem II, EC 1.10.3.9
   2 H2O, water [chloroplast] + 4 H+, proton [chloroplast] + 4 Photon [chloroplast] + 2 Plastoquinone-9 [chloroplast] + 0.00851752 prot_G00277 [chloroplast] + 0.00847227 prot_G00279 [chloroplast] + 0.0043989 prot_G00287 [chloroplast] + 0.00585607 prot_G00307 [chloroplast] + 0.00411388 prot_G00566 [chloroplast] + 0.00354605 prot_G00567 [chloroplast] + 0.00334461 prot_G00915 [chloroplast] + 0.00721216 prot_G01119 [chloroplast] + 0.0106272 prot_G01304 [chloroplast] + 0.00340117 prot_G01626 [chloroplast] + 0.0118793 prot_G01643 [chloroplast] + 0.0266649 prot_G01705 [chloroplast] + 0.0170967 prot_G01706 [chloroplast] + 0.0114665 prot_G01724 [chloroplast] + 0.00342562 prot_P56779 [chloroplast] + 0.00150243 prot_P56781 [chloroplast] + 0.0025454 prot_P56782 [chloroplast] + 0.00239724 prot_P56790 [chloroplast] + 0.00163125 prot_P60129 [chloroplast] + 0.00139477 prot_P61839 [chloroplast] + 0.00161446 prot_P62095 [chloroplast] + 0.00152104 prot_P62100 [chloroplast] + 0.00138054 prot_P62109 [chloroplast] + 0.00172321 prot_P62113 [chloroplast] -> O2, oxygen [chloroplast] + 4 H+, proton [thylakoidLumen] + 2 Plastoquinol-9 [chloroplast]
   Genes: ATTaz_0_CG10310 and ATTaz_0_CG10360 and ATTaz_0_CG10710 and ATTaz_0_CG10990 and ATTaz_0_CG11200 and ATTaz_0_1G15460 and ATTaz_0_1G42060 and ATTaz_0_1G59500 and ATTaz_0_1G70150 and ATTaz_0_2G13910 and ATTaz_0_2G29660 and ATTaz_0_3G30370 and ATTaz_0_4G28460 and ATTaz_0_5G64940 and AtCg00070 and AtCg00080 and AtCg00220 and AtCg00300 and AtCg00550 and AtCg00560 and AtCg00570 and AtCg00580 and AtCg00690 and AtCg00700

793. photosystem II, EC 1.10.3.9
   2 H2O, water [chloroplast] + 4 H+, proton [chloroplast] + 4 Photon [chloroplast] + 2 Plastoquinone-9 [chloroplast] + 0.00851752 prot_G00277 [chloroplast] + 0.00847227 prot_G00279 [chloroplast] + 0.0043989 prot_G00287 [chloroplast] + 0.00585607 prot_G00307 [chloroplast] + 0.00411388 prot_G00566 [chloroplast] + 0.00354605 prot_G00567 [chloroplast] + 0.00334461 prot_G00915 [chloroplast] + 0.00721216 prot_G01119 [chloroplast] + 0.0106272 prot_G01304 [chloroplast] + 0.0170967 prot_G01589 [chloroplast] + 0.0118793 prot_G01643 [chloroplast] + 0.00340117 prot_G01683 [chloroplast] + 0.0266649 prot_G01705 [chloroplast] + 0.0114665 prot_G01724 [chloroplast] + 0.00342562 prot_P56779 [chloroplast] + 0.00150243 prot_P56781 [chloroplast] + 0.0025454 prot_P56782 [chloroplast] + 0.00239724 prot_P56790 [chloroplast] + 0.00163125 prot_P60129 [chloroplast] + 0.00139477 prot_P61839 [chloroplast] + 0.00161446 prot_P62095 [chloroplast] + 0.00152104 prot_P62100 [chloroplast] + 0.00138054 prot_P62109 [chloroplast] + 0.00172321 prot_P62113 [chloroplast] -> O2, oxygen [chloroplast] + 4 H+, proton [thylakoidLumen] + 2 Plastoquinol-9 [chloroplast]
   Genes: ATTaz_0_CG10310 and ATTaz_0_CG10360 and ATTaz_0_CG10700 and ATTaz_0_CG11000 and ATTaz_0_CG11200 and ATTaz_0_1G15460 and ATTaz_0_1G42060 and ATTaz_0_1G59500 and ATTaz_0_1G70150 and ATTaz_0_2G13910 and ATTaz_0_2G29660 and ATTaz_0_3G30370 and ATTaz_0_4G28460 and ATTaz_0_5G64940 and AtCg00070 and AtCg00080 and AtCg00220 and AtCg00300 and AtCg00550 and AtCg00560 and AtCg00570 and AtCg00580 and AtCg00690 and AtCg00700

794. photosystem II, EC 1.10.3.9
   2 H2O, water [chloroplast] + 4 H+, proton [chloroplast] + 4 Photon [chloroplast] + 2 Plastoquinone-9 [chloroplast] + 0.00851752 prot_G00277 [chloroplast] + 0.00847227 prot_G00279 [chloroplast] + 0.0043989 prot_G00287 [chloroplast] + 0.00585607 prot_G00307 [chloroplast] + 0.00411388 prot_G00566 [chloroplast] + 0.00354605 prot_G00567 [chloroplast] + 0.00334461 prot_G00915 [chloroplast] + 0.00721216 prot_G01119 [chloroplast] + 0.0106272 prot_G01304 [chloroplast] + 0.0170967 prot_G01604 [chloroplast] + 0.0118793 prot_G01643 [chloroplast] + 0.00340117 prot_G01676 [chloroplast] + 0.00884852 prot_G01678 [chloroplast] + 0.0266649 prot_G01705 [chloroplast] + 0.00342562 prot_P56779 [chloroplast] + 0.00150243 prot_P56781 [chloroplast] + 0.0025454 prot_P56782 [chloroplast] + 0.00239724 prot_P56790 [chloroplast] + 0.00163125 prot_P60129 [chloroplast] + 0.00139477 prot_P61839 [chloroplast] + 0.00161446 prot_P62095 [chloroplast] + 0.00152104 prot_P62100 [chloroplast] + 0.00138054 prot_P62109 [chloroplast] + 0.00172321 prot_P62113 [chloroplast] -> O2, oxygen [chloroplast] + 4 H+, proton [thylakoidLumen] + 2 Plastoquinol-9 [chloroplast]
   Genes: ATTaz_0_CG10250 and ATTaz_0_CG10360 and ATTaz_0_CG10850 and ATTaz_0_CG10860 and ATTaz_0_CG11200 and ATTaz_0_1G15460 and ATTaz_0_1G42060 and ATTaz_0_1G59500 and ATTaz_0_1G70150 and ATTaz_0_2G13910 and ATTaz_0_2G29660 and ATTaz_0_3G30370 and ATTaz_0_4G28460 and ATTaz_0_5G64940 and AtCg00070 and AtCg00080 and AtCg00220 and AtCg00300 and AtCg00550 and AtCg00560 and AtCg00570 and AtCg00580 and AtCg00690 and AtCg00700

795. photosystem II, EC 1.10.3.9
   2 H2O, water [chloroplast] + 4 H+, proton [chloroplast] + 4 Photon [chloroplast] + 2 Plastoquinone-9 [chloroplast] + 0.00851752 prot_G00277 [chloroplast] + 0.00847227 prot_G00279 [chloroplast] + 0.0043989 prot_G00287 [chloroplast] + 0.00585607 prot_G00307 [chloroplast] + 0.00411388 prot_G00566 [chloroplast] + 0.00354605 prot_G00567 [chloroplast] + 0.00334461 prot_G00915 [chloroplast] + 0.00721216 prot_G01119 [chloroplast] + 0.0106272 prot_G01304 [chloroplast] + 0.00340117 prot_G01583 [chloroplast] + 0.0170967 prot_G01597 [chloroplast] + 0.0118793 prot_G01643 [chloroplast] + 0.0266649 prot_G01705 [chloroplast] + 0.0114665 prot_G01724 [chloroplast] + 0.00342562 prot_P56779 [chloroplast] + 0.00150243 prot_P56781 [chloroplast] + 0.0025454 prot_P56782 [chloroplast] + 0.00239724 prot_P56790 [chloroplast] + 0.00163125 prot_P60129 [chloroplast] + 0.00139477 prot_P61839 [chloroplast] + 0.00161446 prot_P62095 [chloroplast] + 0.00152104 prot_P62100 [chloroplast] + 0.00138054 prot_P62109 [chloroplast] + 0.00172321 prot_P62113 [chloroplast] -> O2, oxygen [chloroplast] + 4 H+, proton [thylakoidLumen] + 2 Plastoquinol-9 [chloroplast]
   Genes: ATTaz_0_CG10310 and ATTaz_0_CG10360 and ATTaz_0_CG10560 and ATTaz_0_CG11080 and ATTaz_0_CG11200 and ATTaz_0_1G15460 and ATTaz_0_1G42060 and ATTaz_0_1G59500 and ATTaz_0_1G70150 and ATTaz_0_2G13910 and ATTaz_0_2G29660 and ATTaz_0_3G30370 and ATTaz_0_4G28460 and ATTaz_0_5G64940 and AtCg00070 and AtCg00080 and AtCg00220 and AtCg00300 and AtCg00550 and AtCg00560 and AtCg00570 and AtCg00580 and AtCg00690 and AtCg00700

796. photosystem II, EC 1.10.3.9
   2 H2O, water [chloroplast] + 4 H+, proton [chloroplast] + 4 Photon [chloroplast] + 2 Plastoquinone-9 [chloroplast] + 0.00851752 prot_G00277 [chloroplast] + 0.00847227 prot_G00279 [chloroplast] + 0.0043989 prot_G00287 [chloroplast] + 0.00585607 prot_G00307 [chloroplast] + 0.00411388 prot_G00566 [chloroplast] + 0.00354605 prot_G00567 [chloroplast] + 0.00334461 prot_G00915 [chloroplast] + 0.00721216 prot_G01119 [chloroplast] + 0.0106272 prot_G01304 [chloroplast] + 0.00340117 prot_G01626 [chloroplast] + 0.0118793 prot_G01643 [chloroplast] + 0.00884852 prot_G01678 [chloroplast] + 0.0266649 prot_G01705 [chloroplast] + 0.0170967 prot_G01706 [chloroplast] + 0.00342562 prot_P56779 [chloroplast] + 0.00150243 prot_P56781 [chloroplast] + 0.0025454 prot_P56782 [chloroplast] + 0.00239724 prot_P56790 [chloroplast] + 0.00163125 prot_P60129 [chloroplast] + 0.00139477 prot_P61839 [chloroplast] + 0.00161446 prot_P62095 [chloroplast] + 0.00152104 prot_P62100 [chloroplast] + 0.00138054 prot_P62109 [chloroplast] + 0.00172321 prot_P62113 [chloroplast] -> O2, oxygen [chloroplast] + 4 H+, proton [thylakoidLumen] + 2 Plastoquinol-9 [chloroplast]
   Genes: ATTaz_0_CG10250 and ATTaz_0_CG10360 and ATTaz_0_CG10710 and ATTaz_0_CG10990 and ATTaz_0_CG11200 and ATTaz_0_1G15460 and ATTaz_0_1G42060 and ATTaz_0_1G59500 and ATTaz_0_1G70150 and ATTaz_0_2G13910 and ATTaz_0_2G29660 and ATTaz_0_3G30370 and ATTaz_0_4G28460 and ATTaz_0_5G64940 and AtCg00070 and AtCg00080 and AtCg00220 and AtCg00300 and AtCg00550 and AtCg00560 and AtCg00570 and AtCg00580 and AtCg00690 and AtCg00700

797. photosystem II, EC 1.10.3.9
   2 H2O, water [chloroplast] + 4 H+, proton [chloroplast] + 4 Photon [chloroplast] + 2 Plastoquinone-9 [chloroplast] + 0.00851752 prot_G00277 [chloroplast] + 0.00847227 prot_G00279 [chloroplast] + 0.0043989 prot_G00287 [chloroplast] + 0.00585607 prot_G00307 [chloroplast] + 0.00411388 prot_G00566 [chloroplast] + 0.00354605 prot_G00567 [chloroplast] + 0.00334461 prot_G00915 [chloroplast] + 0.00721216 prot_G01119 [chloroplast] + 0.0106272 prot_G01304 [chloroplast] + 0.0170967 prot_G01589 [chloroplast] + 0.0118793 prot_G01643 [chloroplast] + 0.00884852 prot_G01678 [chloroplast] + 0.00340117 prot_G01683 [chloroplast] + 0.0266649 prot_G01705 [chloroplast] + 0.00342562 prot_P56779 [chloroplast] + 0.00150243 prot_P56781 [chloroplast] + 0.0025454 prot_P56782 [chloroplast] + 0.00239724 prot_P56790 [chloroplast] + 0.00163125 prot_P60129 [chloroplast] + 0.00139477 prot_P61839 [chloroplast] + 0.00161446 prot_P62095 [chloroplast] + 0.00152104 prot_P62100 [chloroplast] + 0.00138054 prot_P62109 [chloroplast] + 0.00172321 prot_P62113 [chloroplast] -> O2, oxygen [chloroplast] + 4 H+, proton [thylakoidLumen] + 2 Plastoquinol-9 [chloroplast]
   Genes: ATTaz_0_CG10250 and ATTaz_0_CG10360 and ATTaz_0_CG10700 and ATTaz_0_CG11000 and ATTaz_0_CG11200 and ATTaz_0_1G15460 and ATTaz_0_1G42060 and ATTaz_0_1G59500 and ATTaz_0_1G70150 and ATTaz_0_2G13910 and ATTaz_0_2G29660 and ATTaz_0_3G30370 and ATTaz_0_4G28460 and ATTaz_0_5G64940 and AtCg00070 and AtCg00080 and AtCg00220 and AtCg00300 and AtCg00550 and AtCg00560 and AtCg00570 and AtCg00580 and AtCg00690 and AtCg00700

798. photosystem II, EC 1.10.3.9
   2 H2O, water [chloroplast] + 4 H+, proton [chloroplast] + 4 Photon [chloroplast] + 2 Plastoquinone-9 [chloroplast] + 0.00851752 prot_G00277 [chloroplast] + 0.00847227 prot_G00279 [chloroplast] + 0.0043989 prot_G00287 [chloroplast] + 0.00585607 prot_G00307 [chloroplast] + 0.00411388 prot_G00566 [chloroplast] + 0.00354605 prot_G00567 [chloroplast] + 0.00334461 prot_G00915 [chloroplast] + 0.00721216 prot_G01119 [chloroplast] + 0.0106272 prot_G01304 [chloroplast] + 0.00340117 prot_G01583 [chloroplast] + 0.0170967 prot_G01597 [chloroplast] + 0.0118793 prot_G01643 [chloroplast] + 0.00884852 prot_G01678 [chloroplast] + 0.0266649 prot_G01705 [chloroplast] + 0.00342562 prot_P56779 [chloroplast] + 0.00150243 prot_P56781 [chloroplast] + 0.0025454 prot_P56782 [chloroplast] + 0.00239724 prot_P56790 [chloroplast] + 0.00163125 prot_P60129 [chloroplast] + 0.00139477 prot_P61839 [chloroplast] + 0.00161446 prot_P62095 [chloroplast] + 0.00152104 prot_P62100 [chloroplast] + 0.00138054 prot_P62109 [chloroplast] + 0.00172321 prot_P62113 [chloroplast] -> O2, oxygen [chloroplast] + 4 H+, proton [thylakoidLumen] + 2 Plastoquinol-9 [chloroplast]
   Genes: ATTaz_0_CG10250 and ATTaz_0_CG10360 and ATTaz_0_CG10560 and ATTaz_0_CG11080 and ATTaz_0_CG11200 and ATTaz_0_1G15460 and ATTaz_0_1G42060 and ATTaz_0_1G59500 and ATTaz_0_1G70150 and ATTaz_0_2G13910 and ATTaz_0_2G29660 and ATTaz_0_3G30370 and ATTaz_0_4G28460 and ATTaz_0_5G64940 and AtCg00070 and AtCg00080 and AtCg00220 and AtCg00300 and AtCg00550 and AtCg00560 and AtCg00570 and AtCg00580 and AtCg00690 and AtCg00700

799. photosystem II, EC 1.10.3.9
   2 H2O, water [chloroplast] + 4 H+, proton [chloroplast] + 4 Photon [chloroplast] + 2 Plastoquinone-9 [chloroplast] + 0.00847227 prot_G00279 [chloroplast] + 0.0043989 prot_G00287 [chloroplast] + 0.00585607 prot_G00307 [chloroplast] + 0.00411388 prot_G00566 [chloroplast] + 0.00354605 prot_G00567 [chloroplast] + 0.00863284 prot_G00585 [chloroplast] + 0.00334461 prot_G00915 [chloroplast] + 0.00721216 prot_G01119 [chloroplast] + 0.0106272 prot_G01304 [chloroplast] + 0.0170967 prot_G01589 [chloroplast] + 0.00340117 prot_G01624 [chloroplast] + 0.0118793 prot_G01643 [chloroplast] + 0.0266649 prot_G01705 [chloroplast] + 0.0114665 prot_G01724 [chloroplast] + 0.00342562 prot_P56779 [chloroplast] + 0.00150243 prot_P56781 [chloroplast] + 0.0025454 prot_P56782 [chloroplast] + 0.00239724 prot_P56790 [chloroplast] + 0.00163125 prot_P60129 [chloroplast] + 0.00139477 prot_P61839 [chloroplast] + 0.00161446 prot_P62095 [chloroplast] + 0.00152104 prot_P62100 [chloroplast] + 0.00138054 prot_P62109 [chloroplast] + 0.00172321 prot_P62113 [chloroplast] -> O2, oxygen [chloroplast] + 4 H+, proton [thylakoidLumen] + 2 Plastoquinol-9 [chloroplast]
   Genes: ATTaz_0_CG10310 and ATTaz_0_CG10360 and ATTaz_0_CG10570 and ATTaz_0_CG10700 and ATTaz_0_CG11200 and ATTaz_0_1G42060 and ATTaz_0_1G59500 and ATTaz_0_1G70150 and ATTaz_0_2G13910 and ATTaz_0_2G29660 and ATTaz_0_2G29860 and ATTaz_0_3G30370 and ATTaz_0_4G28460 and ATTaz_0_5G64940 and AtCg00070 and AtCg00080 and AtCg00220 and AtCg00300 and AtCg00550 and AtCg00560 and AtCg00570 and AtCg00580 and AtCg00690 and AtCg00700

800. photosystem II, EC 1.10.3.9
   2 H2O, water [chloroplast] + 4 H+, proton [chloroplast] + 4 Photon [chloroplast] + 2 Plastoquinone-9 [chloroplast] + 0.00851752 prot_G00277 [chloroplast] + 0.00847227 prot_G00279 [chloroplast] + 0.0043989 prot_G00287 [chloroplast] + 0.00585607 prot_G00307 [chloroplast] + 0.00411388 prot_G00566 [chloroplast] + 0.00354605 prot_G00567 [chloroplast] + 0.00334461 prot_G00915 [chloroplast] + 0.00721216 prot_G01119 [chloroplast] + 0.0106272 prot_G01304 [chloroplast] + 0.0170967 prot_G01604 [chloroplast] + 0.00340117 prot_G01626 [chloroplast] + 0.0118793 prot_G01643 [chloroplast] + 0.0266649 prot_G01705 [chloroplast] + 0.0114665 prot_G01724 [chloroplast] + 0.00342562 prot_P56779 [chloroplast] + 0.00150243 prot_P56781 [chloroplast] + 0.0025454 prot_P56782 [chloroplast] + 0.00239724 prot_P56790 [chloroplast] + 0.00163125 prot_P60129 [chloroplast] + 0.00139477 prot_P61839 [chloroplast] + 0.00161446 prot_P62095 [chloroplast] + 0.00152104 prot_P62100 [chloroplast] + 0.00138054 prot_P62109 [chloroplast] + 0.00172321 prot_P62113 [chloroplast] -> O2, oxygen [chloroplast] + 4 H+, proton [thylakoidLumen] + 2 Plastoquinol-9 [chloroplast]
   Genes: ATTaz_0_CG10310 and ATTaz_0_CG10360 and ATTaz_0_CG10710 and ATTaz_0_CG10850 and ATTaz_0_CG11200 and ATTaz_0_1G15460 and ATTaz_0_1G42060 and ATTaz_0_1G59500 and ATTaz_0_1G70150 and ATTaz_0_2G13910 and ATTaz_0_2G29660 and ATTaz_0_3G30370 and ATTaz_0_4G28460 and ATTaz_0_5G64940 and AtCg00070 and AtCg00080 and AtCg00220 and AtCg00300 and AtCg00550 and AtCg00560 and AtCg00570 and AtCg00580 and AtCg00690 and AtCg00700

801. photosystem II, EC 1.10.3.9
   2 H2O, water [chloroplast] + 4 H+, proton [chloroplast] + 4 Photon [chloroplast] + 2 Plastoquinone-9 [chloroplast] + 0.00851752 prot_G00277 [chloroplast] + 0.00847227 prot_G00279 [chloroplast] + 0.0043989 prot_G00287 [chloroplast] + 0.00585607 prot_G00307 [chloroplast] + 0.00411388 prot_G00566 [chloroplast] + 0.00354605 prot_G00567 [chloroplast] + 0.00334461 prot_G00915 [chloroplast] + 0.00721216 prot_G01119 [chloroplast] + 0.0106272 prot_G01304 [chloroplast] + 0.0170967 prot_G01589 [chloroplast] + 0.0118793 prot_G01643 [chloroplast] + 0.00340117 prot_G01676 [chloroplast] + 0.0266649 prot_G01705 [chloroplast] + 0.0114665 prot_G01724 [chloroplast] + 0.00342562 prot_P56779 [chloroplast] + 0.00150243 prot_P56781 [chloroplast] + 0.0025454 prot_P56782 [chloroplast] + 0.00239724 prot_P56790 [chloroplast] + 0.00163125 prot_P60129 [chloroplast] + 0.00139477 prot_P61839 [chloroplast] + 0.00161446 prot_P62095 [chloroplast] + 0.00152104 prot_P62100 [chloroplast] + 0.00138054 prot_P62109 [chloroplast] + 0.00172321 prot_P62113 [chloroplast] -> O2, oxygen [chloroplast] + 4 H+, proton [thylakoidLumen] + 2 Plastoquinol-9 [chloroplast]
   Genes: ATTaz_0_CG10310 and ATTaz_0_CG10360 and ATTaz_0_CG10700 and ATTaz_0_CG10860 and ATTaz_0_CG11200 and ATTaz_0_1G15460 and ATTaz_0_1G42060 and ATTaz_0_1G59500 and ATTaz_0_1G70150 and ATTaz_0_2G13910 and ATTaz_0_2G29660 and ATTaz_0_3G30370 and ATTaz_0_4G28460 and ATTaz_0_5G64940 and AtCg00070 and AtCg00080 and AtCg00220 and AtCg00300 and AtCg00550 and AtCg00560 and AtCg00570 and AtCg00580 and AtCg00690 and AtCg00700

802. photosystem II, EC 1.10.3.9
   2 H2O, water [chloroplast] + 4 H+, proton [chloroplast] + 4 Photon [chloroplast] + 2 Plastoquinone-9 [chloroplast] + 0.00851752 prot_G00277 [chloroplast] + 0.00847227 prot_G00279 [chloroplast] + 0.0043989 prot_G00287 [chloroplast] + 0.00585607 prot_G00307 [chloroplast] + 0.00411388 prot_G00566 [chloroplast] + 0.00354605 prot_G00567 [chloroplast] + 0.00334461 prot_G00915 [chloroplast] + 0.00721216 prot_G01119 [chloroplast] + 0.0106272 prot_G01304 [chloroplast] + 0.00340117 prot_G01624 [chloroplast] + 0.0118793 prot_G01643 [chloroplast] + 0.0266649 prot_G01705 [chloroplast] + 0.0170967 prot_G01706 [chloroplast] + 0.0114665 prot_G01724 [chloroplast] + 0.00342562 prot_P56779 [chloroplast] + 0.00150243 prot_P56781 [chloroplast] + 0.0025454 prot_P56782 [chloroplast] + 0.00239724 prot_P56790 [chloroplast] + 0.00163125 prot_P60129 [chloroplast] + 0.00139477 prot_P61839 [chloroplast] + 0.00161446 prot_P62095 [chloroplast] + 0.00152104 prot_P62100 [chloroplast] + 0.00138054 prot_P62109 [chloroplast] + 0.00172321 prot_P62113 [chloroplast] -> O2, oxygen [chloroplast] + 4 H+, proton [thylakoidLumen] + 2 Plastoquinol-9 [chloroplast]
   Genes: ATTaz_0_CG10310 and ATTaz_0_CG10360 and ATTaz_0_CG10570 and ATTaz_0_CG10990 and ATTaz_0_CG11200 and ATTaz_0_1G15460 and ATTaz_0_1G42060 and ATTaz_0_1G59500 and ATTaz_0_1G70150 and ATTaz_0_2G13910 and ATTaz_0_2G29660 and ATTaz_0_3G30370 and ATTaz_0_4G28460 and ATTaz_0_5G64940 and AtCg00070 and AtCg00080 and AtCg00220 and AtCg00300 and AtCg00550 and AtCg00560 and AtCg00570 and AtCg00580 and AtCg00690 and AtCg00700

803. photosystem II, EC 1.10.3.9
   2 H2O, water [chloroplast] + 4 H+, proton [chloroplast] + 4 Photon [chloroplast] + 2 Plastoquinone-9 [chloroplast] + 0.00851752 prot_G00277 [chloroplast] + 0.00847227 prot_G00279 [chloroplast] + 0.0043989 prot_G00287 [chloroplast] + 0.00585607 prot_G00307 [chloroplast] + 0.00411388 prot_G00566 [chloroplast] + 0.00354605 prot_G00567 [chloroplast] + 0.00334461 prot_G00915 [chloroplast] + 0.00721216 prot_G01119 [chloroplast] + 0.0106272 prot_G01304 [chloroplast] + 0.0170967 prot_G01597 [chloroplast] + 0.0118793 prot_G01643 [chloroplast] + 0.00340117 prot_G01683 [chloroplast] + 0.0266649 prot_G01705 [chloroplast] + 0.0114665 prot_G01724 [chloroplast] + 0.00342562 prot_P56779 [chloroplast] + 0.00150243 prot_P56781 [chloroplast] + 0.0025454 prot_P56782 [chloroplast] + 0.00239724 prot_P56790 [chloroplast] + 0.00163125 prot_P60129 [chloroplast] + 0.00139477 prot_P61839 [chloroplast] + 0.00161446 prot_P62095 [chloroplast] + 0.00152104 prot_P62100 [chloroplast] + 0.00138054 prot_P62109 [chloroplast] + 0.00172321 prot_P62113 [chloroplast] -> O2, oxygen [chloroplast] + 4 H+, proton [thylakoidLumen] + 2 Plastoquinol-9 [chloroplast]
   Genes: ATTaz_0_CG10310 and ATTaz_0_CG10360 and ATTaz_0_CG10560 and ATTaz_0_CG11000 and ATTaz_0_CG11200 and ATTaz_0_1G15460 and ATTaz_0_1G42060 and ATTaz_0_1G59500 and ATTaz_0_1G70150 and ATTaz_0_2G13910 and ATTaz_0_2G29660 and ATTaz_0_3G30370 and ATTaz_0_4G28460 and ATTaz_0_5G64940 and AtCg00070 and AtCg00080 and AtCg00220 and AtCg00300 and AtCg00550 and AtCg00560 and AtCg00570 and AtCg00580 and AtCg00690 and AtCg00700

804. photosystem II, EC 1.10.3.9
   2 H2O, water [chloroplast] + 4 H+, proton [chloroplast] + 4 Photon [chloroplast] + 2 Plastoquinone-9 [chloroplast] + 0.00851752 prot_G00277 [chloroplast] + 0.00847227 prot_G00279 [chloroplast] + 0.0043989 prot_G00287 [chloroplast] + 0.00585607 prot_G00307 [chloroplast] + 0.00411388 prot_G00566 [chloroplast] + 0.00354605 prot_G00567 [chloroplast] + 0.00334461 prot_G00915 [chloroplast] + 0.00721216 prot_G01119 [chloroplast] + 0.0106272 prot_G01304 [chloroplast] + 0.0170967 prot_G01604 [chloroplast] + 0.00340117 prot_G01626 [chloroplast] + 0.0118793 prot_G01643 [chloroplast] + 0.00884852 prot_G01678 [chloroplast] + 0.0266649 prot_G01705 [chloroplast] + 0.00342562 prot_P56779 [chloroplast] + 0.00150243 prot_P56781 [chloroplast] + 0.0025454 prot_P56782 [chloroplast] + 0.00239724 prot_P56790 [chloroplast] + 0.00163125 prot_P60129 [chloroplast] + 0.00139477 prot_P61839 [chloroplast] + 0.00161446 prot_P62095 [chloroplast] + 0.00152104 prot_P62100 [chloroplast] + 0.00138054 prot_P62109 [chloroplast] + 0.00172321 prot_P62113 [chloroplast] -> O2, oxygen [chloroplast] + 4 H+, proton [thylakoidLumen] + 2 Plastoquinol-9 [chloroplast]
   Genes: ATTaz_0_CG10250 and ATTaz_0_CG10360 and ATTaz_0_CG10710 and ATTaz_0_CG10850 and ATTaz_0_CG11200 and ATTaz_0_1G15460 and ATTaz_0_1G42060 and ATTaz_0_1G59500 and ATTaz_0_1G70150 and ATTaz_0_2G13910 and ATTaz_0_2G29660 and ATTaz_0_3G30370 and ATTaz_0_4G28460 and ATTaz_0_5G64940 and AtCg00070 and AtCg00080 and AtCg00220 and AtCg00300 and AtCg00550 and AtCg00560 and AtCg00570 and AtCg00580 and AtCg00690 and AtCg00700

805. photosystem II, EC 1.10.3.9
   2 H2O, water [chloroplast] + 4 H+, proton [chloroplast] + 4 Photon [chloroplast] + 2 Plastoquinone-9 [chloroplast] + 0.00851752 prot_G00277 [chloroplast] + 0.00847227 prot_G00279 [chloroplast] + 0.0043989 prot_G00287 [chloroplast] + 0.00585607 prot_G00307 [chloroplast] + 0.00411388 prot_G00566 [chloroplast] + 0.00354605 prot_G00567 [chloroplast] + 0.00334461 prot_G00915 [chloroplast] + 0.00721216 prot_G01119 [chloroplast] + 0.0106272 prot_G01304 [chloroplast] + 0.0170967 prot_G01589 [chloroplast] + 0.0118793 prot_G01643 [chloroplast] + 0.00340117 prot_G01676 [chloroplast] + 0.00884852 prot_G01678 [chloroplast] + 0.0266649 prot_G01705 [chloroplast] + 0.00342562 prot_P56779 [chloroplast] + 0.00150243 prot_P56781 [chloroplast] + 0.0025454 prot_P56782 [chloroplast] + 0.00239724 prot_P56790 [chloroplast] + 0.00163125 prot_P60129 [chloroplast] + 0.00139477 prot_P61839 [chloroplast] + 0.00161446 prot_P62095 [chloroplast] + 0.00152104 prot_P62100 [chloroplast] + 0.00138054 prot_P62109 [chloroplast] + 0.00172321 prot_P62113 [chloroplast] -> O2, oxygen [chloroplast] + 4 H+, proton [thylakoidLumen] + 2 Plastoquinol-9 [chloroplast]
   Genes: ATTaz_0_CG10250 and ATTaz_0_CG10360 and ATTaz_0_CG10700 and ATTaz_0_CG10860 and ATTaz_0_CG11200 and ATTaz_0_1G15460 and ATTaz_0_1G42060 and ATTaz_0_1G59500 and ATTaz_0_1G70150 and ATTaz_0_2G13910 and ATTaz_0_2G29660 and ATTaz_0_3G30370 and ATTaz_0_4G28460 and ATTaz_0_5G64940 and AtCg00070 and AtCg00080 and AtCg00220 and AtCg00300 and AtCg00550 and AtCg00560 and AtCg00570 and AtCg00580 and AtCg00690 and AtCg00700

806. photosystem II, EC 1.10.3.9
   2 H2O, water [chloroplast] + 4 H+, proton [chloroplast] + 4 Photon [chloroplast] + 2 Plastoquinone-9 [chloroplast] + 0.00851752 prot_G00277 [chloroplast] + 0.00847227 prot_G00279 [chloroplast] + 0.0043989 prot_G00287 [chloroplast] + 0.00585607 prot_G00307 [chloroplast] + 0.00411388 prot_G00566 [chloroplast] + 0.00354605 prot_G00567 [chloroplast] + 0.00334461 prot_G00915 [chloroplast] + 0.00721216 prot_G01119 [chloroplast] + 0.0106272 prot_G01304 [chloroplast] + 0.00340117 prot_G01624 [chloroplast] + 0.0118793 prot_G01643 [chloroplast] + 0.00884852 prot_G01678 [chloroplast] + 0.0266649 prot_G01705 [chloroplast] + 0.0170967 prot_G01706 [chloroplast] + 0.00342562 prot_P56779 [chloroplast] + 0.00150243 prot_P56781 [chloroplast] + 0.0025454 prot_P56782 [chloroplast] + 0.00239724 prot_P56790 [chloroplast] + 0.00163125 prot_P60129 [chloroplast] + 0.00139477 prot_P61839 [chloroplast] + 0.00161446 prot_P62095 [chloroplast] + 0.00152104 prot_P62100 [chloroplast] + 0.00138054 prot_P62109 [chloroplast] + 0.00172321 prot_P62113 [chloroplast] -> O2, oxygen [chloroplast] + 4 H+, proton [thylakoidLumen] + 2 Plastoquinol-9 [chloroplast]
   Genes: ATTaz_0_CG10250 and ATTaz_0_CG10360 and ATTaz_0_CG10570 and ATTaz_0_CG10990 and ATTaz_0_CG11200 and ATTaz_0_1G15460 and ATTaz_0_1G42060 and ATTaz_0_1G59500 and ATTaz_0_1G70150 and ATTaz_0_2G13910 and ATTaz_0_2G29660 and ATTaz_0_3G30370 and ATTaz_0_4G28460 and ATTaz_0_5G64940 and AtCg00070 and AtCg00080 and AtCg00220 and AtCg00300 and AtCg00550 and AtCg00560 and AtCg00570 and AtCg00580 and AtCg00690 and AtCg00700

807. photosystem II, EC 1.10.3.9
   2 H2O, water [chloroplast] + 4 H+, proton [chloroplast] + 4 Photon [chloroplast] + 2 Plastoquinone-9 [chloroplast] + 0.00851752 prot_G00277 [chloroplast] + 0.00847227 prot_G00279 [chloroplast] + 0.0043989 prot_G00287 [chloroplast] + 0.00585607 prot_G00307 [chloroplast] + 0.00411388 prot_G00566 [chloroplast] + 0.00354605 prot_G00567 [chloroplast] + 0.00334461 prot_G00915 [chloroplast] + 0.00721216 prot_G01119 [chloroplast] + 0.0106272 prot_G01304 [chloroplast] + 0.0170967 prot_G01597 [chloroplast] + 0.0118793 prot_G01643 [chloroplast] + 0.00884852 prot_G01678 [chloroplast] + 0.00340117 prot_G01683 [chloroplast] + 0.0266649 prot_G01705 [chloroplast] + 0.00342562 prot_P56779 [chloroplast] + 0.00150243 prot_P56781 [chloroplast] + 0.0025454 prot_P56782 [chloroplast] + 0.00239724 prot_P56790 [chloroplast] + 0.00163125 prot_P60129 [chloroplast] + 0.00139477 prot_P61839 [chloroplast] + 0.00161446 prot_P62095 [chloroplast] + 0.00152104 prot_P62100 [chloroplast] + 0.00138054 prot_P62109 [chloroplast] + 0.00172321 prot_P62113 [chloroplast] -> O2, oxygen [chloroplast] + 4 H+, proton [thylakoidLumen] + 2 Plastoquinol-9 [chloroplast]
   Genes: ATTaz_0_CG10250 and ATTaz_0_CG10360 and ATTaz_0_CG10560 and ATTaz_0_CG11000 and ATTaz_0_CG11200 and ATTaz_0_1G15460 and ATTaz_0_1G42060 and ATTaz_0_1G59500 and ATTaz_0_1G70150 and ATTaz_0_2G13910 and ATTaz_0_2G29660 and ATTaz_0_3G30370 and ATTaz_0_4G28460 and ATTaz_0_5G64940 and AtCg00070 and AtCg00080 and AtCg00220 and AtCg00300 and AtCg00550 and AtCg00560 and AtCg00570 and AtCg00580 and AtCg00690 and AtCg00700

808. photosystem II, EC 1.10.3.9
   2 H2O, water [chloroplast] + 4 H+, proton [chloroplast] + 4 Photon [chloroplast] + 2 Plastoquinone-9 [chloroplast] + 0.00851752 prot_G00277 [chloroplast] + 0.00847227 prot_G00279 [chloroplast] + 0.0043989 prot_G00287 [chloroplast] + 0.00585607 prot_G00307 [chloroplast] + 0.00411388 prot_G00566 [chloroplast] + 0.00354605 prot_G00567 [chloroplast] + 0.00334461 prot_G00915 [chloroplast] + 0.00721216 prot_G01119 [chloroplast] + 0.0106272 prot_G01304 [chloroplast] + 0.0170967 prot_G01604 [chloroplast] + 0.00340117 prot_G01624 [chloroplast] + 0.0118793 prot_G01643 [chloroplast] + 0.0266649 prot_G01705 [chloroplast] + 0.0114665 prot_G01724 [chloroplast] + 0.00342562 prot_P56779 [chloroplast] + 0.00150243 prot_P56781 [chloroplast] + 0.0025454 prot_P56782 [chloroplast] + 0.00239724 prot_P56790 [chloroplast] + 0.00163125 prot_P60129 [chloroplast] + 0.00139477 prot_P61839 [chloroplast] + 0.00161446 prot_P62095 [chloroplast] + 0.00152104 prot_P62100 [chloroplast] + 0.00138054 prot_P62109 [chloroplast] + 0.00172321 prot_P62113 [chloroplast] -> O2, oxygen [chloroplast] + 4 H+, proton [thylakoidLumen] + 2 Plastoquinol-9 [chloroplast]
   Genes: ATTaz_0_CG10310 and ATTaz_0_CG10360 and ATTaz_0_CG10570 and ATTaz_0_CG10850 and ATTaz_0_CG11200 and ATTaz_0_1G15460 and ATTaz_0_1G42060 and ATTaz_0_1G59500 and ATTaz_0_1G70150 and ATTaz_0_2G13910 and ATTaz_0_2G29660 and ATTaz_0_3G30370 and ATTaz_0_4G28460 and ATTaz_0_5G64940 and AtCg00070 and AtCg00080 and AtCg00220 and AtCg00300 and AtCg00550 and AtCg00560 and AtCg00570 and AtCg00580 and AtCg00690 and AtCg00700

809. photosystem II, EC 1.10.3.9
   2 H2O, water [chloroplast] + 4 H+, proton [chloroplast] + 4 Photon [chloroplast] + 2 Plastoquinone-9 [chloroplast] + 0.00851752 prot_G00277 [chloroplast] + 0.00847227 prot_G00279 [chloroplast] + 0.0043989 prot_G00287 [chloroplast] + 0.00585607 prot_G00307 [chloroplast] + 0.00411388 prot_G00566 [chloroplast] + 0.00354605 prot_G00567 [chloroplast] + 0.00334461 prot_G00915 [chloroplast] + 0.00721216 prot_G01119 [chloroplast] + 0.0106272 prot_G01304 [chloroplast] + 0.0170967 prot_G01597 [chloroplast] + 0.0118793 prot_G01643 [chloroplast] + 0.00340117 prot_G01676 [chloroplast] + 0.0266649 prot_G01705 [chloroplast] + 0.0114665 prot_G01724 [chloroplast] + 0.00342562 prot_P56779 [chloroplast] + 0.00150243 prot_P56781 [chloroplast] + 0.0025454 prot_P56782 [chloroplast] + 0.00239724 prot_P56790 [chloroplast] + 0.00163125 prot_P60129 [chloroplast] + 0.00139477 prot_P61839 [chloroplast] + 0.00161446 prot_P62095 [chloroplast] + 0.00152104 prot_P62100 [chloroplast] + 0.00138054 prot_P62109 [chloroplast] + 0.00172321 prot_P62113 [chloroplast] -> O2, oxygen [chloroplast] + 4 H+, proton [thylakoidLumen] + 2 Plastoquinol-9 [chloroplast]
   Genes: ATTaz_0_CG10310 and ATTaz_0_CG10360 and ATTaz_0_CG10560 and ATTaz_0_CG10860 and ATTaz_0_CG11200 and ATTaz_0_1G15460 and ATTaz_0_1G42060 and ATTaz_0_1G59500 and ATTaz_0_1G70150 and ATTaz_0_2G13910 and ATTaz_0_2G29660 and ATTaz_0_3G30370 and ATTaz_0_4G28460 and ATTaz_0_5G64940 and AtCg00070 and AtCg00080 and AtCg00220 and AtCg00300 and AtCg00550 and AtCg00560 and AtCg00570 and AtCg00580 and AtCg00690 and AtCg00700

810. photosystem II, EC 1.10.3.9
   2 H2O, water [chloroplast] + 4 H+, proton [chloroplast] + 4 Photon [chloroplast] + 2 Plastoquinone-9 [chloroplast] + 0.00847227 prot_G00279 [chloroplast] + 0.0043989 prot_G00287 [chloroplast] + 0.00585607 prot_G00307 [chloroplast] + 0.00411388 prot_G00566 [chloroplast] + 0.00354605 prot_G00567 [chloroplast] + 0.00863284 prot_G00585 [chloroplast] + 0.00334461 prot_G00915 [chloroplast] + 0.00721216 prot_G01119 [chloroplast] + 0.0106272 prot_G01304 [chloroplast] + 0.0170967 prot_G01597 [chloroplast] + 0.00340117 prot_G01626 [chloroplast] + 0.0118793 prot_G01643 [chloroplast] + 0.0266649 prot_G01705 [chloroplast] + 0.0114665 prot_G01724 [chloroplast] + 0.00342562 prot_P56779 [chloroplast] + 0.00150243 prot_P56781 [chloroplast] + 0.0025454 prot_P56782 [chloroplast] + 0.00239724 prot_P56790 [chloroplast] + 0.00163125 prot_P60129 [chloroplast] + 0.00139477 prot_P61839 [chloroplast] + 0.00161446 prot_P62095 [chloroplast] + 0.00152104 prot_P62100 [chloroplast] + 0.00138054 prot_P62109 [chloroplast] + 0.00172321 prot_P62113 [chloroplast] -> O2, oxygen [chloroplast] + 4 H+, proton [thylakoidLumen] + 2 Plastoquinol-9 [chloroplast]
   Genes: ATTaz_0_CG10310 and ATTaz_0_CG10360 and ATTaz_0_CG10560 and ATTaz_0_CG10710 and ATTaz_0_CG11200 and ATTaz_0_1G42060 and ATTaz_0_1G59500 and ATTaz_0_1G70150 and ATTaz_0_2G13910 and ATTaz_0_2G29660 and ATTaz_0_2G29860 and ATTaz_0_3G30370 and ATTaz_0_4G28460 and ATTaz_0_5G64940 and AtCg00070 and AtCg00080 and AtCg00220 and AtCg00300 and AtCg00550 and AtCg00560 and AtCg00570 and AtCg00580 and AtCg00690 and AtCg00700